One subsystem of B_producta (DriesClose/Validation-PaRMMoSaHN), a genome-scale metabolic model of an organism or community that the file does not name: 7 reactions and 2 genes.

reaction | equation | compartment | EC | gene rule | PMID
L-Cysteine hydrogen-sulfide-lyase (deaminating; pyruvate-forming) | H2O + L-Cysteine → H+ + Pyruvate + NH3 + H2S | cytosol | 4.4.1.1, 4.2.1.15 | OCPOBL_12685 or OCPOBL_19715 | -
L-Cystine L-Cysteine-lyase (deaminating) | H2O + L-Cystine ⇌ Pyruvate + NH3 + Thiocysteine | cytosol | 4.4.1.1, 4.2.1.15 | OCPOBL_12685 or OCPOBL_19715 | -
Cystathionine L-homocysteine-lyase (deaminating) | H2O + Cystathionine → Pyruvate + NH3 + Homocysteine | cytosol | 4.4.1.13, 4.4.1.6, 4.4.1.8 | OCPOBL_12685 | -
Selenocystathionine L-homocysteine-lyase (deaminating) | H2O + Selenocystathionine → Pyruvate + NH3 + Selenohomocysteine | cytosol | 4.4.1.13, 4.4.1.6, 4.4.1.8 | OCPOBL_12685 | -
S-Alkyl-L-cysteine alkylthiol-lyase (deaminating) | H2O + H+ + S-Alkyl-L-cysteine → Pyruvate + NH3 + Alkyl thiol | cytosol | 4.4.1.13, 4.4.1.6, 4.4.1.8 | OCPOBL_12685 | -
RS-CH2-CH(NH3+)COO- thiol-lyase (deaminating) | H2O + H+ + S-Aryl-L-cysteine → Pyruvate + NH3 + RSH | cytosol | 4.4.1.13, 4.4.1.6, 4.4.1.8 | OCPOBL_12685 | -
L-cystathionine L-homocysteine-lyase (deaminating; pyruvate-forming) | H2O + (2R)-2-azaniumyl-4-{[(2R)-2-azaniumyl-2-carboxylatoethyl]sulfanyl}butanoate → Pyruvate + NH3 + Homocysteine | cytosol | 4.4.1.13, 4.4.1.6, 4.4.1.8 | OCPOBL_12685 | -

Subsystem: glutathione-mediated detoxification II